Biotin metabolism in Ruminococcus sp. UBA6407
Subsystem of 1947433.0 (lanl/friendlyNets), a genome-scale metabolic model of Ruminococcus sp. UBA6407. It holds 3 reactions and 2 genes.
The model file names no subsystems; reactions are grouped by the subsystem or pathway that their identifiers have in BiGG, VMH, KEGG or MetaCyc, so a group may be only a fragment of its pathway.

reaction | equation | compartment | EC | gene rule | PMID
rxn00792_c0: Biotin:CoA ligase (AMP-forming) | BIOT + ATP => PPi + Biotinyl-5-AMP | cytosol | 6.2.1.11, 6.3.4.10, 6.3.4.11 | MCR5729377.1 | -
rxn06864_c0: Biotinyl-5'-AMP:apo-[carboxylase] ligase (AMP-forming) | Biotinyl-5-AMP + Apo-[carboxylase] <=> AMP + H+ + Holo-[carboxylase] | cytosol | 6.3.4.10, 6.3.4.11, 6.3.4.15 | MCR5729377.1 | -
rxn02312_c0: S-Adenosyl-L-methionine:8-amino-7-oxononanoate aminotransferase | 8-Amino-7-oxononanoate + S-Adenosyl-L-methionine <=> 7-8-Diaminononanoate + S-Adenosyl-4-methylthio-2-oxobutanoate | cytosol | 2.6.1.62 | MCR5729977.1 | -

Genes: MCR5729377.1, MCR5729977.1